One subsystem of Draft network from reut, a genome-scale metabolic model of Ralstonia pseudosolanacearum GMI1000: 3 reactions and 2 genes.

1. 2-aminobenzoate-CoA ligase, EC 6.2.1.32
   CoA + an + ATP C10H12N5O13P3 -> AMP C10H12N5O7P + Diphosphate + anthcoa + H+  (cytosol)
   Genes: RSp0037

2. anthraniloyl-CoA monooxygenase, EC 1.14.13.40
   2 NADH + 2 H+ + O2 + anthcoa -> H2O + 2 NAD+ + 2amoeccoa  (cytosol)
   Genes: RSp0032

3. anthraniloyl-CoA monooxygenase, EC 1.14.13.40
   2 H+ + 2 NADPH + O2 + anthcoa -> H2O + 2amoeccoa + 2 NADP+  (cytosol)
   Genes: RSp0032

Subsystem: Carbazole degradation